Glycine, serine and threonine metabolism - Cardinium endosymbiont of Oedothorax gibbosus
KEGG pathway ceng00260
Organism: Cardinium endosymbiont of Oedothorax gibbosus (Prokaryotes > Bacteria > Bacteroidota > Cardinium)
Derived from the reference map by orthology, which does not show that the pathway is active here.
Only part of this genome's gene assignments is listed here.
Class: Metabolism > Amino acid metabolism

Serine is derived from 3-phospho-D-glycerate, an intermediate of glycolysis, and glycine is derived from serine. Threonine is an essential amino acid, which animals cannot synthesize. In bacteria and plants, threonine is derived from aspartate.

Reactions
Glycine <=> L-Serine. 5,10-Methylenetetrahydrofolate + Glycine + H2O <=> Tetrahydrofolate + L-Serine (R00945, EC 2.1.2.1). Catalysed by glycine hydroxymethyltransferase: glyA (CAOE_0694).
Dihydrolipoylprotein => Lipoylprotein. Dihydrolipoylprotein + NAD+ <=> Lipoylprotein + NADH + H+ (R03815, EC 1.8.1.4). Catalysed by dihydrolipoyl dehydrogenase: lpdA (CAOE_0036).
L-Serine => Phosphatidylserine. CDP-diacylglycerol + L-Serine <=> CMP + Phosphatidylserine (R01800, EC 2.7.8.8). Catalysed by CDP-diacylglycerol---serine O-phosphatidyltransferase: CAOE_0627.
